One subsystem of The Consensus Genome-Scale Metabolic Model of Yeast (hongzhonglu/digital_cell_course), a genome-scale metabolic model of Saccharomyces cerevisiae S288C: 6 reactions and 2 genes.

1. bicarbonate formation
   carbon dioxide + H2O ⇌ bicarbonate + H+  (mitochondrion)

2. bicarbonate formation
   carbon dioxide + H2O ⇌ bicarbonate + H+  (nucleus)

3. bicarbonate formation
   carbon dioxide + H2O ⇌ bicarbonate + H+  (cytoplasm)
   Genes: NCE103 [YNL036W]

4. bicarbonate formation
   carbon dioxide + H2O ⇌ bicarbonate + H+  (extracellular)

5. nitric oxide, NADH2:oxygen oxidoreductase, EC 1.14.12.17
   NADH + 2 oxygen + 2 nitric oxide → H+ + NAD + 2 nitrate  (cytoplasm)
   Genes: YHB1 [YGR234W]
   Note: added after new annotation (PR #142) | MetaNetX ID curated (PR #220) | KEGG ID curated (PR #220)

6. nitric oxide, NADPH2:oxygen oxidoreductase, EC 1.14.12.17
   NADPH + 2 oxygen + 2 nitric oxide → H+ + NADP(+) + 2 nitrate  (cytoplasm)
   Genes: YHB1 [YGR234W]
   Note: added after new annotation (PR #142)

Genes: NCE103, YHB1

Subsystem: Nitrogen metabolism